One subsystem of SRR9220302.asm1 (Gibbons-Lab/2021_microbiome_course_data), a genome-scale metabolic model of an organism or community that the file does not name: 6 reactions and 3 genes.
The model file names no subsystems; reactions are grouped by the subsystem or pathway that their identifiers have in BiGG, VMH, KEGG or MetaCyc, so a group may be only a fragment of its pathway.

1. Glycerate kinase
   ATP + (R)-Glycerate → 3-Phospho-D-glycerate + ADP + H+  (cytosol)
   Genes: k141_46_126

2. Glycerophosphodiester phosphodiesterase (Glycerophosphocholine)
   Sn-Glycero-3-phosphocholine + H2O → Choline + Glycerol 3-phosphate + H+  (extracellular space)
   Genes: k141_22_13

3. Glycerophosphodiester phosphodiesterase (Glycerophosphoethanolamine)
   Glycerophosphoglycerol + H2O → Glycerol 3-phosphate + Glycerol + H+  (extracellular space)
   Genes: k141_22_13

4. Glycerophosphodiester phosphodiesterase (Glycerophosphoserine)
   Glycerophosphoserine + H2O → Glycerol 3-phosphate + H+ + L-Serine  (extracellular space)
   Genes: k141_22_13

5. Glycerophosphodiester phosphodiesterase (Glycerophosphoglycerol)
   Glycerophosphoglycerol [extracellular space] + H2O [cytosol] → Glycerol 3-phosphate [cytosol] + Glycerol [cytosol] + H+ [cytosol]
   Genes: k141_22_13

6. NAD diphosphatase, peroxisomal
   H2O + Nicotinamide adenine dinucleotide ⇌ AMP + NMN + 2 H+  (cytosol)
   Genes: k141_42_79

Genes: k141_46_126, k141_22_13, k141_42_79

Subsystem: Lipid Metabolism